One subsystem of KBase model GCF_000463505.1, a genome-scale metabolic model of Streptococcus anginosus C238: 20 reactions and 8 genes.
The model file names no subsystems; reactions are grouped by the subsystem or pathway that their identifiers have in BiGG, VMH, KEGG or MetaCyc, so a group may be only a fragment of its pathway.

1. biotin-carboxyl-carrier-protein:carbon-dioxide ligase (ADP-forming), EC 6.3.4.14
   ATP + H2CO3 + Holo-[carboxylase] <-> ADP + Phosphate + H+ + Carboxybiotin-carboxyl-carrier protein  (cytosol)
   Genes: SANR_RS05855 and SANR_RS01580 and SANR_RS01570
   KEGG R04385

2. [Acyl-carrier-protein] acetyltransferase
   CoA + H+ + hexadecanoyl-acp <-> Palmitoyl-CoA + ACP  (cytosol)
   Genes: SANR_RS01555

3. Malonyl-CoA:[acyl-carrier-protein] S-malonyltransferase, EC 2.3.1.39, 2.3.1.85, 2.3.1.86
   H+ + Malonyl-CoA + ACP <-> CoA + Malonyl-acyl-carrierprotein-  (cytosol)
   Genes: SANR_RS01555
   KEGG R01626

4. butyryl-[acyl-carrier protein]:malonyl-[acyl-carrier-protein] C-acyltransferase (decarboxylating), EC 2.3.1.179, 2.3.1.180, 2.3.1.41
   Butyryl-ACP + Malonyl-acyl-carrierprotein- -> CO2 + 3-Oxohexanoyl-[acp] + ACP  (cytosol)
   Genes: SANR_RS01540 and SANR_RS01565
   KEGG R04952

5. (3R)-3-Hydroxyhexanoyl-[acyl-carrier-protein]:NADP+ oxidoreductase, EC 1.1.1.100, 2.3.1.85, 2.3.1.86
   NADP + D-3-Hydroxyhexanoyl-[acp] <-> NADPH + 3-Oxohexanoyl-[acp]  (cytosol)
   Genes: SANR_RS01560
   KEGG R04953

6. acetyl-CoA:[acyl-carrier-protein] S-acetyltransferase, EC 2.3.1.179, 2.3.1.180, 2.3.1.38
   Acetyl-CoA + ACP <-> CoA + Acetyl-ACP  (cytosol)
   Genes: SANR_RS01540 and SANR_RS01565
   KEGG R01624

7. Acyl-[acyl-carrier-protein]:malonyl-[acyl-carrier-protein] C-acyltransferase (decarboxylating), EC 2.3.1.179, 2.3.1.180, 2.3.1.41
   Malonyl-acyl-carrierprotein- + Acetyl-ACP -> CO2 + Acetoacetyl-ACP + ACP  (cytosol)
   Genes: SANR_RS01540 and SANR_RS01565
   KEGG R04355

8. (3R)-3-Hydroxybutanoyl-[acyl-carrier protein]:NADP+ oxidoreductase, EC 1.1.1.100, 2.3.1.85, 2.3.1.86
   NADP + (R)-3-Hydroxybutanoyl-[acyl-carrier protein] <-> NADPH + Acetoacetyl-ACP  (cytosol)
   Genes: SANR_RS01560
   KEGG R04533

9. hexanoyl-[acyl-carrier protein]:malonyl-[acyl-carrier-protein] C-acyltransferase (decarboxylating), EC 2.3.1.179, 2.3.1.180, 2.3.1.41
   H+ + Hexanoyl-ACP + Malonyl-acyl-carrierprotein- -> CO2 + 3-oxooctanoyl-acp + ACP  (cytosol)
   Genes: SANR_RS01540 and SANR_RS01565
   KEGG R04957

10. (3R)-3-Hydroxyoctanoyl-[acyl-carrier-protein]:NADP+ oxidoreductase, EC 1.1.1.100, 2.3.1.85, 2.3.1.86
   NADP + (R)-3-Hydroxyoctanoyl-[acyl-carrier protein] <-> NADPH + H+ + 3-oxooctanoyl-acp  (cytosol)
   Genes: SANR_RS01560
   KEGG R04536

11. Decanoyl-[acyl-carrier protein]:malonyl-[acyl-carrier-protein] C-acyltransferase (decarboxylating), EC 2.3.1.179, 2.3.1.180, 2.3.1.41
   Decanoyl-ACP + Malonyl-acyl-carrierprotein- -> CO2 + 3-oxododecanoyl-acp + ACP  (cytosol)
   Genes: SANR_RS01540 and SANR_RS01565
   KEGG R04963

12. (3R)-3-Hydroxydodecanoyl-[acyl-carrier-protein]:NADP+ oxidoreductase, EC 1.1.1.100, 2.3.1.85, 2.3.1.86
   NADP + D-3-Hydroxydodecanoyl-[acp] <-> NADPH + 3-oxododecanoyl-acp  (cytosol)
   Genes: SANR_RS01560
   KEGG R04964

13. dodecanoyl-[acyl-carrier-protein]:malonyl-[acyl-carrier-protein] C-acyltransferase (decarboxylating), EC 2.3.1.179, 2.3.1.180, 2.3.1.41
   Dodecanoyl-ACP + Malonyl-acyl-carrierprotein- -> CO2 + 3-oxotetradecanoyl-acp + ACP  (cytosol)
   Genes: SANR_RS01540 and SANR_RS01565
   KEGG R04726

14. (3R)-3-Hydroxytetradecanoyl-[acyl-carrier-protein]:NADP+ oxidoreductase, EC 1.1.1.100, 2.3.1.85, 2.3.1.86
   NADP + HMA <-> NADPH + 3-oxotetradecanoyl-acp  (cytosol)
   Genes: SANR_RS01560
   KEGG R04566

15. Tetradecanoyl-[acyl-carrier protein]:malonyl-[acyl-carrier-protein] C-acyltransferase (decarboxylating), EC 2.3.1.179, 2.3.1.180, 2.3.1.41
   Myristoyl-ACP + Malonyl-acyl-carrierprotein- -> CO2 + 3-oxohexadecanoyl-acp + ACP  (cytosol)
   Genes: SANR_RS01540 and SANR_RS01565
   KEGG R04968

16. (3R)-3-Hydroxypalmitoyl-[acyl-carrier-protein]:NADP+ oxidoreductase, EC 1.1.1.100, 2.3.1.85, 2.3.1.86
   NADP + R-3-hydroxypalmitoyl-acyl-carrierprotein- <-> NADPH + 3-oxohexadecanoyl-acp  (cytosol)
   Genes: SANR_RS01560
   KEGG R04543

17. Octanoyl-[acyl-carrier protein]:malonyl-[acyl-carrier-protein] C-acyltransferase (decarboxylating), EC 2.3.1.179, 2.3.1.180, 2.3.1.41
   Octanoyl-ACP + Malonyl-acyl-carrierprotein- -> CO2 + 3-oxodecanoyl-acp + ACP  (cytosol)
   Genes: SANR_RS01540 and SANR_RS01565
   KEGG R04960

18. (3R)-3-Hydroxydecanoyl-[acyl-carrier-protein]:NADP+ oxidoreductase, EC 1.1.1.100, 2.3.1.85, 2.3.1.86
   NADP + (R)-3-Hydroxydecanoyl-[acyl-carrier protein] <-> NADPH + H+ + 3-oxodecanoyl-acp  (cytosol)
   Genes: SANR_RS01560
   KEGG R04534

19. fatty-acid--CoA ligase (hexadecenoate), peroxisomal
   ATP + CoA + hexadecenoate -> PPi + AMP + Hexadecenoyl-CoA  (cytosol)
   Genes: SANR_RS06635

20. Palmitate:CoA ligase (AMP-forming), EC 6.2.1.3
   ATP + CoA + Palmitate -> PPi + AMP + H+ + Palmitoyl-CoA  (cytosol)
   Genes: SANR_RS06635
   KEGG R01280

Genes: SANR_RS01540, SANR_RS01565, SANR_RS05855, SANR_RS01580, SANR_RS01570, SANR_RS01555, SANR_RS01560, SANR_RS06635

Subsystem: Fatty acid biosynthesis